AGORA2 Paenibacillus sp HW567: Cell wall biosynthesis
Organism: Paenibacillus sp HW567
53 reactions and 32 genes.
Reactions are grouped by the subsystem they have in other AGORA2 strains.

- N-Acetyl-beta-D-mannosaminyl-1,4-N-acetyl-D- glucosaminyldiphosphoundecaprenol + 45 CDPglycerol <=> 45 CMP + 45 H+ + Prenol-45n teichoic acid in the cytoplasm. CDP-glycerol polyglycerophosphate glycerophosphotransferase, no gene assigned.
- 45 D-alanine + 45 ATP + Prenol-45n teichoic acid => 45 AMP + 45 H2O + 45 Diphosphate + Prenol-45n teichoic acid-alanine substituted in the cytoplasm. D-alanine-polyphosphoribitol ligase, no gene assigned.
- Peptidoglycan polymer (n-1 subunits) + Prenol-45n teichoic acid-alanine substituted <=> glycerol teichoic acid (n=45), linked, D-ala substituted + Undecaprenyl phosphate in the cytoplasm. Teichoic acid D-alanine substituted export, encoded by B212_RS0130290 and unknown gene.
- UDP-N-acetyl-alpha-D-glucosamine(2-) + Undecaprenyl phosphate => UMP + Undecaprenyl diphospho N-acetyl-glucosamine in the cytoplasm. UDP-N-acetylglucosamine:undecaprenylphosphate N-acetylglucosamine -1-phosphate transferase (EC 2.7.8.33), encoded by B212_RS0129890 or B212_RS0122335.
- H2O + 30 UDP-N-acetyl-D-galactosamine(2-) + 30 UDPglucose <=> minor teichoic acid (acetylgalactosamine glucose phosphate, n=30) + 30 UDP + 30 UMP in the cytoplasm. Minor teichoic acid synthesis (n=30), no gene assigned.
- UDP-N-acetylmuramoyl-L-alanyl-gamma-D-glutamyl-L-lysyl-D-alanyl-D-alanine + Undecaprenyl phosphate => Undecaprenyl-diphospho-N-acetylmuramoyl-L-alanyl-gamma-D-glutamyl-L-lysyl-D-alanyl-D-alanine + UMP in the cytoplasm. phospho-N-acetylmuramoyl-pentapeptide-transferase (gamma-glutamate) (EC 2.7.8.13), encoded by B212_RS0104900.
- Undecaprenyl-diphospho-N-acetylmuramoyl-L-alanyl-gamma-D-glutamyl-L-lysyl-D-alanyl-D-alanine + UDP-N-acetyl-alpha-D-glucosamine(2-) => H+ + Undecaprenyl-diphospho-N-acetylmuramoyl-(N-acetylglucosamine)-L-alanyl-gamma-D-glutamyl-L-lysyl-D-alanyl-D-alanine + UDP in the cytoplasm. UDP-N-acetylglucosamine-N-acetylmuramyl-(pentapeptide)pyrophosphoryl-undecaprenol N-acetylglucosamine transferase (EC 2.4.1.227), encoded by B212_RS0104915.
- ATP + Ammonium + Undecaprenyl-diphospho-N-acetylmuramoyl-(N-acetylglucosamine)-L-alanyl-gamma-D-glutamyl-L-lysyl-D-alanyl-D-alanine => ADP + H+ + phosphate + Undecaprenyl-diphospho-N-acetylmuramoyl-(N-acetylglucosamine)-L-alanyl-D-isoglutaminyl-L-lysyl-D-alanyl-D-alanine in the cytoplasm. glutamine synthetase (uaaGgla) (EC 6.3.1.2), encoded by B212_RS0110575 or B212_RS0117605.
- Undecaprenyl phosphate + UDP-N-acetylmuramoyl-L-alanyl-D-glutamyl-meso-2,6-diaminopimeloyl-D-alanyl-D-alanine => Undecaprenyl-diphospho-N-acetylmuramoyl-L-alanyl-D-glutamyl-meso-2,6-diaminopimeloyl-D-alanyl-D-alanine + UMP in the cytoplasm. phospho-N-acetylmuramoyl-pentapeptide-transferase (meso-2,6-diaminopimelate) (EC 2.7.8.13), encoded by B212_RS0104900.
- UDP-N-acetyl-alpha-D-glucosamine(2-) + Undecaprenyl-diphospho-N-acetylmuramoyl-L-alanyl-D-glutamyl-meso-2,6-diaminopimeloyl-D-alanyl-D-alanine => H+ + Undecaprenyl-diphospho-N-acetylmuramoyl-(N-acetylglucosamine)-L-ala-D-glu-meso-2,6-diaminopimeloyl-D-ala-D-ala + UDP in the cytoplasm. UDP-N-acetylglucosamine-N-acetylmuramyl-(pentapeptide)pyrophosphoryl-undecaprenol N-acetylglucosamine transferase (EC 2.4.1.227), encoded by B212_RS0104915.
- ATP + Ammonium + Undecaprenyl-diphospho-N-acetylmuramoyl-(N-acetylglucosamine)-L-ala-D-glu-meso-2,6-diaminopimeloyl-D-ala-D-ala => ADP + H+ + phosphate + Undecaprenyl-diphospho-N-acetylmuramoyl-(N-acetylglucosamine)-L-alanyl-D-glutaminyl-meso-2,6-diaminopimeloyl-D-alanyl-D-alanine in the cytoplasm. glutamine synthetase (uaagmda) (EC 6.3.1.2), encoded by B212_RS0117605 or B212_RS0110575.
- Peptidoglycan polymer (n-1 subunits) + H+ + Undecaprenyl-diphospho-N-acetylmuramoyl-(N-acetylglucosamine)-L-ala-D-glu-meso-2,6-diaminopimeloyl-D-ala-D-ala => Peptidoglycan polymer (n subunits) + CO2 + Undecaprenyl diphosphate in the cytoplasm. Peptidoglycan subunit synthesis, encoded by B212_RS0127105 or B212_RS0116275 or B212_RS0110535 or B212_RS0114145.
- H2O + Undecaprenyl diphosphate => H+ + phosphate + Undecaprenyl phosphate in the cytoplasm. undecaprenyl-diphosphatase (EC 3.6.1.27), encoded by B212_RS0106075 or B212_RS0117215 or B212_RS0111600 or B212_RS0116680.
- Peptidoglycan polymer (n-1 subunits) + Prenol-45n teichoic acid-glucose substituted <=> glycerol teichoic acid (n=45), linked, glucose substituted + Undecaprenyl phosphate in the cytoplasm. Teichoic acid glucose substituted export, encoded by B212_RS0130290 and unknown gene.
- Peptidoglycan polymer (n-1 subunits) + Prenol-45n teichoic acid <=> glycerol teichoic acid (n=45), linked, unsubstituted + Undecaprenyl phosphate in the cytoplasm. Teichoic acid unsubstituted export, encoded by unknown gene and B212_RS0130290.
- Prenol-45n teichoic acid + 45 UDPglucose <=> 45 H+ + Prenol-45n teichoic acid-glucose substituted + 45 UDP in the cytoplasm. Polyglycerol-phosphate alpha-glucosyltransferase, no gene assigned.
- Acetyl-CoA + D-Glucosamine 1-phosphate => N-Acetyl-D-glucosamine 1-phosphate + CoA + H+ in the cytoplasm. glucosamine-1-phosphate N-acetyltransferase (EC 2.3.1.157), encoded by B212_RS0127440 and B212_RS0127440.
- ATP + Ammonium + Undecaprenyl-diphospho-N-acetylmuramoyl-(N-acetylglucosamine)-L-alanyl-D-glutamyl-L-lysyl-D-alanyl-D-alanine => ADP + H+ + phosphate + Undecaprenyl-diphospho-N-acetylmuramoyl-(N-acetylglucosamine)-L-alanyl-D-glutaminyl-L-lysyl-D-alanyl-D-alanine in the cytoplasm. glutamine synthetase (uaaAgld) (EC 6.3.1.2), encoded by B212_RS0110575 or B212_RS0117605.
- Glycerol 3-phosphate + fa6coa,Iso-C16:0 CoA Isohexadecanoyl-CoA <=> 1-hexadecanoyl-sn-glycerol 3-phosphate + CoA in the cytoplasm. Hexadecanoyl(palmitoyl)-glycerol-3-phosphate O-acyltransferase, encoded by B212_RS0112985 and B212_RS0107605.
- 1,2-Diisoheptadecanoyl-sn-glycerol + UDPglucose <=> H+ + Monoglucosyl-1,2 diisoheptadecanoylglycerol + UDP in the cytoplasm. isoheptadecanoyl-UDP-glucosyltransferase (monoglucosyl), encoded by B212_RS31125 or B212_RS32170 or B212_RS0121480 or B212_RS0116695 or B212_RS0120120.
- Monoglucosyl-1,2 diisoheptadecanoylglycerol + UDPglucose <=> Diglucosyl-1,2 diisoheptadecanoylglycerol + H+ + UDP in the cytoplasm. isoheptadecanoyl-UDP-glucosyltransferase (diglucosyl), encoded by B212_RS0120120 or B212_RS0116695 or B212_RS0121480 or B212_RS32170 or B212_RS31125.
- 1,2-Diisopentadecanoyl-sn-glycerol + UDPglucose <=> H+ + Monoglucosyl-1,2 diisopentadecanoylglycerol + UDP in the cytoplasm. isopentadecanoyl-UDP-glucosyltransferase (monoglucosyl), encoded by B212_RS0116695 or B212_RS0120120 or B212_RS32170 or B212_RS31125 or B212_RS0121480.
- Monoglucosyl-1,2 diisopentadecanoylglycerol + UDPglucose <=> Diglucosyl-1,2 diisopentadecanoylglycerol + H+ + UDP in the cytoplasm. isopentadecanoyl-UDP-glucosyltransferase (diglucosyl), encoded by B212_RS0116695 or B212_RS0120120 or B212_RS31125 or B212_RS32170 or B212_RS0121480.
- 1,2-Diisotetradecanoyl-sn-glycerol + UDPglucose <=> H+ + Monoglucosyl-1,2 diisotetradecanoylglycerol + UDP in the cytoplasm. isotetradecanoyl-UDP-glucosyltransferase (monoglucosyl), encoded by B212_RS0120120 or B212_RS0116695 or B212_RS0121480 or B212_RS31125 or B212_RS32170.
- Monoglucosyl-1,2 diisotetradecanoylglycerol + UDPglucose <=> Diglucosyl-1,2 diisotetradecanoylglycerol + H+ + UDP in the cytoplasm. isotetradecanoyl-UDP-glucosyltransferase (diglucosyl), encoded by B212_RS0120120 or B212_RS0116695 or B212_RS0121480 or B212_RS31125 or B212_RS32170.
- 1,2-Diisohexadecanoyl-sn-glycerol + UDPglucose <=> H+ + Monoglucosyl-1,2 diisohexadecanoylglycerol + UDP in the cytoplasm. isohexadecanoyl-UDP-glucosyltransferase (monoglucosyl), encoded by B212_RS0120120 or B212_RS0116695 or B212_RS0121480 or B212_RS31125 or B212_RS32170.
- Monoglucosyl-1,2 diisohexadecanoylglycerol + UDPglucose <=> Diglucosyl-1,2 diisohexadecanoylglycerol + H+ + UDP in the cytoplasm. isohexadecanoyl-UDP-glucosyltransferase (diglucosyl), encoded by B212_RS0121480 or B212_RS32170 or B212_RS31125 or B212_RS0120120 or B212_RS0116695.
- 1,2-Diacyl-sn-glycerol (ditetradecanoyl, n-C14:0) + UDPglucose <=> H+ + Monoglucosyl-1,2 dimyristoylglycerol + UDP in the cytoplasm. Myristoyl-UDP-glucosyltransferase monoglucosyl, encoded by B212_RS0116695 or B212_RS0120120 or B212_RS32170 or B212_RS31125 or B212_RS0121480.
- Monoglucosyl-1,2 dimyristoylglycerol + UDPglucose <=> Diglucosyl-1,2 dimyristoylglycerol + H+ + UDP in the cytoplasm. Myristoyl-UDP-glucosyltransferase diglucosyl, encoded by B212_RS0121480 or B212_RS31125 or B212_RS32170 or B212_RS0120120 or B212_RS0116695.
- D-Glucosamine 1-phosphate <=> D-Glucosamine 6-phosphate in the cytoplasm. phosphoglucosamine mutase (EC 5.4.2.10), encoded by B212_RS0100635.
- 1,2-Diacyl-sn-glycerol (dihexadecanoyl, n-C16:0) + UDPglucose <=> H+ + Monoglucosyl-1,2 dipalmitoylglycerol + UDP in the cytoplasm. Palmitoyl-UDP-glucosyltransferase monoglucosyl, encoded by B212_RS31125 or B212_RS32170 or B212_RS0121480 or B212_RS0116695 or B212_RS0120120.
- Monoglucosyl-1,2 dipalmitoylglycerol + UDPglucose <=> Diglucosyl-1,2 dipalmitoylglycerol + H+ + UDP in the cytoplasm. Palmitoyl-UDP-glucosyltransferase diglucosyl, encoded by B212_RS0120120 or B212_RS0116695 or B212_RS0121480 or B212_RS32170 or B212_RS31125.
- Glycerol 3-phosphate + Stearoyl-CoA (n-C18:0CoA) => 1-octadecanoyl-sn-glycerol 3-phosphate + CoA in the cytoplasm. Stearoyl-glycerol-3-phosphate O-acyltransferase, encoded by B212_RS0107605 and B212_RS0112985.
- 1,2-Diacyl-sn-glycerol (dioctadecanoyl, n-C18:0) + UDPglucose => H+ + Monoglucosyl-1,2 distearoylglycerol + UDP in the cytoplasm. Stearoyl-UDP-glucosyltransferase monoglucosyl, encoded by B212_RS0121480 or B212_RS32170 or B212_RS31125 or B212_RS0120120 or B212_RS0116695.
- Monoglucosyl-1,2 distearoylglycerol + UDPglucose => Diglucosyl-1,2 distearoylglycerol + H+ + UDP in the cytoplasm. Stearoyl-UDP-glucosyltransferase diglucosyl, encoded by B212_RS0120120 or B212_RS0116695 or B212_RS0121480 or B212_RS32170 or B212_RS31125.
- Glycerol 3-phosphate + Tetradecanoyl-CoA (n-C14:0CoA) <=> 1-tetradecanoyl-sn-glycerol 3-phosphate + CoA in the cytoplasm. Tetradecanoyl-CoA(myristoyl)-glycerol-3-phosphate O-acyltransferase, encoded by B212_RS0112985 and B212_RS0107605.
- dTDP-4-dehydro-6-deoxy-alpha-D-glucose(2-) => dTDP-4-dehydro-6-deoxy-L-mannose(2-) in the cytoplasm. DTDP-4-Dehydrorhamnose 3, 5-Epimerase (EC 5.1.3.13), encoded by B212_RS0130335 or B212_RS0103285.
- Myristoyllipoteichoic acid (n=24), linked, unsubstituted + 24 UDP-N-acetyl-alpha-D-glucosamine(2-) <=> 24 H+ + Myristoyllipoteichoic acid (n=24), linked, N-acetyl-D-glucosamine + 24 UDP in the cytoplasm. myristoyl-lipoteichoic acid synthesis (n=24), linked, N-acetylglucosamine substituted (EC 2.7.8.-), encoded by B212_RS0122335 or B212_RS0129890.
- Palmitoyllipoteichoic acid (n=24), linked, unsubstituted + 24 UDP-N-acetyl-alpha-D-glucosamine(2-) <=> 24 H+ + Palmitoyllipoteichoic acid (n=24), linked, N-acetyl-D-glucosamine + 24 UDP in the cytoplasm. palmitoyl-lipoteichoic acid synthesis (n=24), linked, N-acetylglucosamine substituted (EC 2.7.8.-), encoded by B212_RS0122335 or B212_RS0129890.
- Stearoyllipoteichoic acid (n=24), linked, unsubstituted + 24 UDP-N-acetyl-alpha-D-glucosamine(2-) <=> 24 H+ + Stearoyllipoteichoic acid (n=24), linked, N-acetyl-D-glucosamine + 24 UDP in the cytoplasm. stearoyl-lipoteichoic acid synthesis (n=24), linked, N-acetylglucosamine substituted (EC 2.7.8.-), encoded by B212_RS0129890 or B212_RS0122335.
- Anteisopentadecanoyllipoteichoic acid (n=24), linked, unsubstituted + 24 UDP-N-acetyl-alpha-D-glucosamine(2-) <=> Anteisopentadecanoyllipoteichoic acid (n=24), linked, N-acetyl-D-glucosamine + 24 H+ + 24 UDP in the cytoplasm. anteisopentadecanoyl-lipoteichoic acid synthesis (n=24), linked, N-acetylglucosamine substituted (EC 2.7.8.-), encoded by B212_RS0122335 or B212_RS0129890.
- Anteisoheptadecanoyllipoteichoic acid (n=24), linked, unsubstituted + 24 UDP-N-acetyl-alpha-D-glucosamine(2-) <=> Anteisoheptadecanoyllipoteichoic acid (n=24), linked, N-acetyl-D-glucosamine + 24 H+ + 24 UDP in the cytoplasm. anteisoheptadecanoyl-lipoteichoic acid synthesis (n=24), linked, N-acetylglucosamine substituted (EC 2.7.8.-), encoded by B212_RS0129890 or B212_RS0122335.
- Isotetradecanoyllipoteichoic acid (n=24), linked, unsubstituted + 24 UDP-N-acetyl-alpha-D-glucosamine(2-) <=> 24 H+ + Isotetradecanoyllipoteichoic acid (n=24), linked, N-acetyl-D-glucosamine + 24 UDP in the cytoplasm. isotetradecanoyl-lipoteichoic acid synthesis (n=24), linked, N-acetylglucosamine substituted (EC 2.7.8.-), encoded by B212_RS0122335 or B212_RS0129890.
- Isopentadecanoyllipoteichoic acid (n=24), linked, unsubstituted + 24 UDP-N-acetyl-alpha-D-glucosamine(2-) <=> 24 H+ + Isopentadecanoyllipoteichoic acid (n=24), linked, N-acetyl-D-glucosamine + 24 UDP in the cytoplasm. isopentadecanoyl-lipoteichoic acid synthesis (n=24), linked, N-acetylglucosamine substituted (EC 2.7.8.-), encoded by B212_RS0129890 or B212_RS0122335.
- Isohexadecanoyllipoteichoic acid (n=24), linked, unsubstituted + 24 UDP-N-acetyl-alpha-D-glucosamine(2-) <=> 24 H+ + Isohexadecanoyllipoteichoic acid (n=24), linked, N-acetyl-D-glucosamine + 24 UDP in the cytoplasm. isohexadecanoyl-lipoteichoic acid synthesis (n=24), linked, N-acetylglucosamine substituted (EC 2.7.8.-), encoded by B212_RS0129890 or B212_RS0122335.
- Isoheptadecanoyllipoteichoic acid (n=24), linked, unsubstituted + 24 UDP-N-acetyl-alpha-D-glucosamine(2-) <=> 24 H+ + Isoheptadecanoyllipoteichoic acid (n=24), linked, N-acetyl-D-glucosamine + 24 UDP in the cytoplasm. isoheptadecanoyl-lipoteichoic acid synthesis (n=24), linked, N-acetylglucosamine substituted (EC 2.7.8.-), encoded by B212_RS0122335 or B212_RS0129890.
- H+ + NADPH + UDP-N-acetyl-3-O-(1-carboxyvinyl)-D-glucosamine => NADP+ + UDP-N-acetylmuramate in the cytoplasm. UDP-N-acetylenolpyruvoylglucosamine reductase (EC 1.1.1.158), encoded by B212_RS0111190.
- L-alanine + ATP + UDP-N-acetylmuramate => ADP + H+ + phosphate + UDP-N-acetylmuramoyl-L-alanine in the cytoplasm. UDP-N-acetylmuramoyl-L-alanine synthetase (EC 6.3.2.8), encoded by B212_RS0103445.
- ATP + D-Glutamate + UDP-N-acetylmuramoyl-L-alanine => ADP + H+ + phosphate + UDP-N-acetylmuramoyl-L-alanyl-D-glutamate in the cytoplasm. UDP-N-acetylmuramoyl-L-alanyl-D-glutamate synthetase (EC 6.3.2.9), encoded by B212_RS0104905.
- meso-2,6-Diaminoheptanedioate + ATP + UDP-N-acetylmuramoyl-L-alanyl-D-glutamate => ADP + H+ + phosphate + UDP-N-acetylmuramoyl-L-alanyl-D-gamma-glutamyl-meso-2,6-diaminopimelate in the cytoplasm. UDP-N-acetylmuramoyl-L-alanyl-D-glutamyl-meso-2,6-diaminopimelate synthetase (EC 6.3.2.13), encoded by B212_RS0104890.
- D-Alanyl-D-alanine + ATP + UDP-N-acetylmuramoyl-L-alanyl-D-gamma-glutamyl-meso-2,6-diaminopimelate => ADP + H+ + phosphate + UDP-N-acetylmuramoyl-L-alanyl-D-glutamyl-meso-2,6-diaminopimeloyl-D-alanyl-D-alanine in the cytoplasm. UDP-N-acetylmuramoyl-L-alanyl-D-glutamyl-meso-2,6-diaminopimeloyl-D-alanyl-D-alanine synthetase (EC 6.3.2.15), no gene assigned.
- Farnesyl diphosphate + 8 Isopentenyl diphosphate => 8 Diphosphate + Undecaprenyl diphosphate in the cytoplasm. Undecaprenyl diphosphate synthase (EC 2.5.1.31), encoded by B212_RS0109690.
- 2-Octaprenyl-6-methoxy-1,4-benzoquinone + S-Adenosyl-L-methionine => 2-Octaprenyl-3-methyl-6-methoxy-1,4-benzoquinone + S-Adenosyl-L-homocysteine + H+ in the cytoplasm. URFGTT (EC 2.1.1.-), encoded by B212_RS0125030.

Genes: B212_RS0129890, B212_RS0122335, B212_RS0127440, B212_RS0110575, B212_RS0117605, B212_RS0112985, B212_RS0107605, B212_RS0120120, B212_RS0116695, B212_RS0121480, B212_RS32170, B212_RS31125, B212_RS0104900, B212_RS0127105, B212_RS0116275, B212_RS0110535, B212_RS0114145, B212_RS0100635, B212_RS0130335, B212_RS0103285, B212_RS0130290, B212_RS0104890, B212_RS0104915, B212_RS0104905, B212_RS0103445, B212_RS0111190, B212_RS0106075, B212_RS0117215, B212_RS0111600, B212_RS0116680, B212_RS0109690, B212_RS0125030